One subsystem of 1496.5989.PATRIC.KEGGprot.bhi (csbl/cdifficile_diet_interactions), a genome-scale metabolic model of an organism or community that the file does not name: 8 reactions and 17 genes.
The model file names no subsystems; reactions are grouped by the subsystem or pathway that their identifiers have in BiGG, VMH, KEGG or MetaCyc, so a group may be only a fragment of its pathway.
Identifiers like pdc:CDIF630_03250 are KEGG genes, often of other species, which seem to stand in for this genome's matching genes.

- 1-Alcohol + NAD <-> RCHO + NADH + H+ in the cytosol. primary_alcohol:NAD+ oxidoreductase (EC 1.1.1.1, 1.1.1.71), encoded by pdc:CDIF630_03250 or pfu:PF0075 or pdc:CDIF630_03291 or cdf:CD630_03340 or toc:Toce_0214.
- H2O + NAD + RCHO <-> Fatty acid + NADH + 2 H+ in the cytosol. Aldehyde:NAD+ oxidoreductase (EC 1.2.1.3, 1.2.1.5), encoded by cdf:CD630_22060.
- FAD + Butyryl-CoA <-> Crotonyl-CoA + FADH2 in the cytosol. Butanoyl-CoA:oxygen 2-oxidoreductase (EC 1.3.3.6, 1.3.8.1, 1.3.99.-), encoded by cdf:CD630_10540 or ctc:CTC_01387 or fnu:FN1424 or nth:Nther_1881 or acac:EYQ97_00785 or psyt:DSAG12_01122.
- H2O + Crotonyl-CoA <-> (S)-3-Hydroxybutyryl-CoA in the cytosol. Probable Enoyl-Coa Hydratase/Isomerase (EC 4.2.1.-, 4.2.1.17, 4.2.1.55), encoded by cdc:CD196_0934 or pdc:CDIF630_00919.
- 2 Acetyl-CoA <-> CoA + Acetoacetyl-CoA in the cytosol. Acetyl-Coa C-Acyltransferase, Putative / 3-Ketoacyl-Coa Thiolase, Putative (EC 2.3.1.9), encoded by cdf:CD630_29700 or cdc:CD196_2517 or cdf:CD630_10590.
- (2E)-Dodecenoyl-CoA + FADH2 -> Lauroyl-CoA + FAD in the cytosol. Lauroyl-CoA:(acceptor) 2,3-oxidoreductase (EC 1.3.3.6, 1.3.99.-, 1.3.99.13), encoded by psyt:DSAG12_01122.
- (2E)-Octenoyl-CoA + FADH2 -> Octanoyl-CoA + FAD in the cytosol. Octanoyl-CoA:oxygen 2-oxidoreductase (EC 1.3.3.6, 1.3.99.-, 1.3.99.13), encoded by psyt:DSAG12_01122.
- (2E)-Decenoyl-CoA + FADH2 -> Decanoyl-CoA + FAD in the cytosol. Decanoyl-CoA:(acceptor) 2,3-oxidoreductase (EC 1.3.3.6, 1.3.99.-, 1.3.99.13), encoded by psyt:DSAG12_01122.

Subsystem: Fatty Acid Degradation